Cytophaga hutchinsonii ATCC 33406 SEED model (ModelSEED/ProjectNotebooks): Reactions with no subsystem (part 1 of 3)
Organism: Cytophaga hutchinsonii ATCC 33406
499 reactions and 330 genes.

1. L-methionine S-oxide transport via ABC system (rxn05613)
   H2O [cytosol] + ATP [cytosol] + L-Methionine S-oxide [extracellular] -> ADP [cytosol] + Phosphate [cytosol] + H+ [cytosol] + L-Methionine S-oxide [cytosol]
   Genes: (peg.2106) or (peg.2850)

2. L-methionine:oxidized-thioredoxin S-oxidoreductase (rxn06077), EC 1.8.4.13
   H2O + L-Methionine + trdox <-> L-Methionine S-oxide + trdrd  (cytosol)
   Genes: peg.1567

3. Ribonucleotide reductase: GDP (rxn05233), EC 1.17.4.1
   GDP + trdrd -> H2O + dGDP + trdox  (cytosol)
   Genes: peg.429 and peg.430

4. ATP:nucleoside-diphosphate phosphatransferase (rxn01353), EC 2.7.4.6
   ATP + dGDP <-> ADP + dGTP  (cytosol)
   Genes: peg.3475

5. DNA synthesis (rxn05294)
   0.884 dATP + 0.6692 dGTP + 0.6684 dCTP + 0.8807 TTP <-> 3.1023 PPi + DNA  (cytosol)
   Genes: (peg.1176 and peg.1252 and peg.132 and peg.1345 and peg.1461 and peg.1473 and peg.1477 and peg.1513 and peg.1534 and peg.1558 and peg.1600 and peg.2249 and peg.2494 and peg.2874 and peg.3359 and peg.3471 and peg.3511 and peg.87 and peg.884) or (peg.1176 and peg.1252 and peg.132 and peg.1345 and peg.1461 and peg.1473 and peg.1513 and peg.1534 and peg.1558 and peg.1600 and peg.2249 and peg.2494 and peg.2874 and peg.3115 and peg.3359 and peg.3471 and peg.3511 and peg.87 and peg.884) or (peg.1252 and peg.132 and peg.1345 and peg.1461 and peg.1473 and peg.1477 and peg.1513 and peg.1534 and peg.1558 and peg.1600 and peg.2249 and peg.2494 and peg.2874 and peg.3359 and peg.3471 and peg.3511 and peg.466 and peg.87 and peg.884) or (peg.1252 and peg.132 and peg.1345 and peg.1461 and peg.1473 and peg.1513 and peg.1534 and peg.1558 and peg.1600 and peg.2249 and peg.2494 and peg.2874 and peg.3115 and peg.3359 and peg.3471 and peg.3511 and peg.466 and peg.87 and peg.884)

6. Biomass (bio00039)
   40 H2O + 40 ATP + 3.68433e-06 NAD + 3.29153e-06 NADP + 3.19244e-06 CoA + 1.38581e-05 PPi + 3.11497e-06 FAD + 9.91473e-06 Pyridoxal phosphate + 6.11284e-06 S-Adenosyl-L-methionine + 7.0492e-06 AMP + 3.97235e-06 Heme + 4.43459e-05 Mn2+ + 5.53067e-06 GDP + 3.75235e-05 Zn2+ + 4.69043e-06 GTP + 7.97067e-06 GSH + 7.57461e-06 CMP + 2.54065e-05 Sulfate + 5.0813e-06 CTP + 5.76602e-06 TPP + 3.87147e-05 Cu2+ + 6.09756e-05 Ca2+ + 5.5057e-06 Tetrahydrofolate + 6.08236e-06 CDP + 6.96864e-05 Cl- + 2.71003e-05 Putrescine + 6.73764e-06 GMP + 4.13394e-05 Co2+ + 5.1784e-06 10-Formyltetrahydrofolate + 6.25391e-05 K+ + 6.48677e-06 Riboflavin + 0.000101626 Mg + 1.64799e-05 Spermidine + 5.33703e-06 5-Methyltetrahydrofolate + 2.68615e-06 Siroheme + 6.76407e-05 Bactoprenyl diphosphate + 4.3554e-05 Fe2+ + 4.3554e-05 fe3 + 0.025 DNA + 0.05 mRNA + 0.5 Protein + 6.832e-06 ACP + 1.49844e-05 core oligosaccharide lipid A + 3.34672e-05 phosphatidylethanolamine dioctadecanoyl + 3.35954e-06 Ubiquinone-8 + 3.15338e-05 Peptidoglycan polymer (n subunits) + 3.47705e-05 Diisoheptadecanoylphosphatidylethanolamine + 3.47705e-05 Dianteisoheptadecanoylphosphatidylethanolamine -> 40 ADP + 40 Phosphate + 40 H+ + Biomass + 6.832e-06 apo-ACP + 3.15338e-05 Peptidoglycan polymer (n-1 subunits)  (cytosol)
   Genes: BOF

7. Peptidoglycan subunit synthesis (rxn10199)
   Undecaprenyl-diphospho-N-acetylmuramoyl--N-acetylglucosamine-L-ala-D-glu-meso-2-6-diaminopimeloyl-D-ala-D-ala + Peptidoglycan polymer (n-1 subunits) <-> Bactoprenyl diphosphate + Peptidoglycan polymer (n subunits)  (cytosol)
   Genes: (peg.1137) or (peg.163) or (peg.1803) or (peg.2993)

8. Ribonucleotide reductase: ADP (rxn05231), EC 1.17.4.1
   ADP + trdrd -> H2O + dADP + trdox  (cytosol)
   Genes: peg.429 and peg.430

9. guanylate kinase (GMP:dATP) (rxn09562), EC 2.7.4.8
   dATP + GMP <-> GDP + dADP  (cytosol)
   Genes: peg.571

10. ATP:nucleoside-diphosphate phosphatransferase (rxn00839), EC 2.7.4.6
   ATP + dADP <-> ADP + dATP  (cytosol)
   Genes: peg.3475

11. 2'-Deoxycytidine diphosphate:oxidized-thioredoxin 2'-oxidoreductase (rxn06076), EC 1.17.4.1
   CDP + trdrd -> H2O + dCDP + trdox  (cytosol)
   Genes: peg.429 and peg.430

12. 2'-Deoxyuridine 5'-diphosphate:oxidized-thioredoxin (rxn06075), EC 1.17.4.1
   UDP + trdrd -> H2O + dUDP + trdox  (cytosol)
   Genes: peg.429 and peg.430

13. ATP:dTMP phosphotransferase (rxn01517), EC 2.7.4.4
   ATP + dUMP <-> ADP + dUDP  (cytosol)
   Genes: peg.550

14. hydrogen peroxide reductase (thioredoxin) (rxn09296), EC 1.11.1.-
   H2O2 + trdrd -> 2 H2O + trdox  (cytosol)
   Genes: (peg.1291) or (peg.3186) or (peg.3389) or (peg.3467) or (peg.86)

15. succinate dehyrdogenase (rxn10126)
   FADH2 + Ubiquinone-8 -> FAD + Ubiquinol-8  (cytosol)
   Genes: peg.2374 and peg.2375

16. (S)-Hydroxyhexanoyl-CoA hydro-lyase (rxn03250), EC 4.2.1.17
   (S)-Hydroxyhexanoyl-CoA <-> H2O + (2E)-Hexenoyl-CoA  (cytosol)
   Genes: (peg.17) or (peg.3036)

17. acyl-CoA dehydrogenase (hexanoyl-CoA) (rxn10010), EC 1.3.99.3
   NADH + H+ + (2E)-Hexenoyl-CoA -> NAD + Hexanoyl-CoA  (cytosol)
   Genes: (peg.3237) or (peg.3417) or (peg.3647)

18. FACOAL170(ISO) (rxn05252), EC 6.2.1.3
   ATP + CoA + H+ + fa11 -> PPi + AMP + fa11coa  (cytosol)
   Genes: peg.3423

19. isoheptadecanoyl-1-acylglycerol-3-phosphate O-acyltransferase (rxn10214), EC 2.3.1.51
   fa11coa + 1-isoheptadecanoyl-sn-glycerol 3-phosphate -> CoA + 1,2-diisoheptadecanoyl-sn-glycerol 3-phosphate  (cytosol)
   Genes: (peg.2583) or (peg.2711)

20. isoheptadecanoyl-phosphatidate cytidylyltransferase (rxn10220), EC 2.7.7.41
   CTP + 1,2-diisoheptadecanoyl-sn-glycerol 3-phosphate <-> PPi + CDP-1,2-diisoheptadecanoylglycerol  (cytosol)
   Genes: peg.342

21. isoheptadecanoyl-CDPdiacylglycerol-serine O-phosphatidyltransferase (rxn10226), EC 2.7.8.8
   L-Serine + CDP-1,2-diisoheptadecanoylglycerol -> CMP + H+ + Diisoheptadecanoylphosphatidylserine  (cytosol)
   Genes: peg.3089

22. isoheptadecanoyl-phosphatidylserine decarboxylase (rxn10232), EC 4.1.1.65
   2 H+ + Diisoheptadecanoylphosphatidylserine <-> CO2 + Diisoheptadecanoylphosphatidylethanolamine  (cytosol)
   Genes: peg.341

23. isoheptadecanoyl-Diacylglycerol kinase (rxn10253), EC 2.7.1.107
   ATP + 1,2-Diisoheptadecanoyl-sn-glycerol <-> ADP + 1,2-diisoheptadecanoyl-sn-glycerol 3-phosphate  (cytosol)
   Genes: peg.2480

24. isoheptadecanoyl-glycerol-3-phosphate O-acyltransferase (rxn10205), EC 2.3.1.15
   Glycerol-3-phosphate + fa11coa -> CoA + 1-isoheptadecanoyl-sn-glycerol 3-phosphate  (cytosol)
   Genes: peg.1544 and peg.3123

25. 15-methyl-hexa-decanoyl-ACP:[acyl-carrier-protein] transferase (rxn05454), EC 2.3.1.0
   CoA + 15-methyl-hexa-decanoyl-ACP <-> fa11coa + ACP  (cytosol)
   Genes: peg.2370

26. 2-methylpropionyl-CoA:[acyl-carrier-protein] transferase (rxn05408), EC 2.3.1.0
   Isobutyryl-CoA + ACP <-> CoA + isobutyryl-ACP  (cytosol)
   Genes: peg.2370

27. 2-methylpropionyl-ACP:malonyl-[acyl-carrier-protein] C-acyltransferase (decarboxylating) (rxn05409), EC 2.3.1.0
   H+ + Malonyl-acyl-carrierprotein- + isobutyryl-ACP -> CO2 + ACP + 4-methyl-3-oxo-pentanoyl-ACP  (cytosol)
   Genes: (peg.1331 and peg.1543) or (peg.1331 and peg.1811) or (peg.1507 and peg.1543) or (peg.1507 and peg.1811) or (peg.1543 and peg.2030) or (peg.1543 and peg.2033) or (peg.1543 and peg.2746) or (peg.1543 and peg.366) or (peg.1811 and peg.2030) or (peg.1811 and peg.2033) or (peg.1811 and peg.2746) or (peg.1811 and peg.366)

28. 2-methylbutanoyl-CoA:[acyl-carrier-protein] transferase (rxn05358), EC 2.3.1.0
   2-Methylbutyryl-CoA + ACP <-> CoA + 2-methylbutyryl-ACP  (cytosol)
   Genes: peg.2370

29. 4-methyl-3-oxo-hexanoyl-ACP:malonyl-[acyl-carrier-protein] C-acyltransferase (decarboxylating) (rxn05359), EC 2.3.1.0
   H+ + Malonyl-acyl-carrierprotein- + 2-methylbutyryl-ACP -> CO2 + ACP + 4-methyl-3-oxo-hexanoyl-ACP  (cytosol)
   Genes: (peg.1331 and peg.1543) or (peg.1331 and peg.1811) or (peg.1507 and peg.1543) or (peg.1507 and peg.1811) or (peg.1543 and peg.2030) or (peg.1543 and peg.2033) or (peg.1543 and peg.2746) or (peg.1543 and peg.366) or (peg.1811 and peg.2030) or (peg.1811 and peg.2033) or (peg.1811 and peg.2746) or (peg.1811 and peg.366)

30. 3-methylbutanoyl-CoA:[acyl-carrier-protein] transferase (rxn05383), EC 2.3.1.0
   Isovaleryl-CoA + ACP <-> CoA + isovaleryl-ACP  (cytosol)
   Genes: peg.2370

31. 3-methylbutanoyl-ACP:malonyl-[acyl-carrier-protein] C-acyltransferase (decarboxylating) (rxn05384), EC 2.3.1.0
   H+ + Malonyl-acyl-carrierprotein- + isovaleryl-ACP -> CO2 + ACP + 5-methyl-3-oxo-hexanoyl-ACP  (cytosol)
   Genes: (peg.1331 and peg.1543) or (peg.1331 and peg.1811) or (peg.1507 and peg.1543) or (peg.1507 and peg.1811) or (peg.1543 and peg.2030) or (peg.1543 and peg.2033) or (peg.1543 and peg.2746) or (peg.1543 and peg.366) or (peg.1811 and peg.2030) or (peg.1811 and peg.2033) or (peg.1811 and peg.2746) or (peg.1811 and peg.366)

32. 14-methyl-pentadecanoyl-ACP:[acyl-carrier-protein] transferase (rxn05456), EC 2.3.1.0
   CoA + 14-methyl-pentadecanoyl-ACP <-> fa6coa + ACP  (cytosol)
   Genes: peg.2370

33. isohexadecanoyl-1-acylglycerol-3-phosphate O-acyltransferase (rxn10219), EC 2.3.1.51
   fa6coa + 1-isohexadecanoyl-sn-glycerol 3-phosphate -> CoA + 1,2-diisohexadecanoyl-sn-glycerol 3-phosphate  (cytosol)
   Genes: (peg.2583) or (peg.2711)

34. isohexadecanoyl-phosphatidate cytidylyltransferase (rxn10225), EC 2.7.7.41
   CTP + 1,2-diisohexadecanoyl-sn-glycerol 3-phosphate <-> PPi + CDP-1,2-diisohexadecanoylglycerol  (cytosol)
   Genes: peg.342

35. isohexadecanoyl-CDPdiacylglycerol-serine O-phosphatidyltransferase (rxn10231), EC 2.7.8.8
   L-Serine + CDP-1,2-diisohexadecanoylglycerol -> CMP + H+ + Diisohexadecanoylphosphatidylserine  (cytosol)
   Genes: peg.3089

36. isohexadecanoyl-phosphatidylserine decarboxylase (rxn10237), EC 4.1.1.65
   2 H+ + Diisohexadecanoylphosphatidylserine <-> CO2 + Diisohexadecanoylphosphatidylethanolamine  (cytosol)
   Genes: peg.341

37. isohexadecanoyl-Diacylglycerol kinase (rxn10258), EC 2.7.1.107
   ATP + 1,2-Diisohexadecanoyl-sn-glycerol <-> ADP + 1,2-diisohexadecanoyl-sn-glycerol 3-phosphate  (cytosol)
   Genes: peg.2480

38. isohexadecanoyl-glycerol-3-phosphate O-acyltransferase (rxn10210), EC 2.3.1.15
   Glycerol-3-phosphate + fa6coa -> CoA + 1-isohexadecanoyl-sn-glycerol 3-phosphate  (cytosol)
   Genes: peg.1544 and peg.3123

39. 12-methyl-tridecanoyl-ACP:[acyl-carrier-protein] transferase (rxn05455), EC 2.3.1.0
   CoA + 12-methyl-tridecanoyl-ACP <-> fa1coa + ACP  (cytosol)
   Genes: peg.2370

40. isotetradecanoyl-glycerol-3-phosphate O-acyltransferase (rxn10207), EC 2.3.1.15
   Glycerol-3-phosphate + fa1coa -> CoA + 1-isotetradecanoyl-sn-glycerol 3-phosphate  (cytosol)
   Genes: peg.1544 and peg.3123

41. isotetradecanoyl-1-acylglycerol-3-phosphate O-acyltransferase (rxn10216), EC 2.3.1.51
   fa1coa + 1-isotetradecanoyl-sn-glycerol 3-phosphate -> CoA + 1,2-diisotetradecanoyl-sn-glycerol 3-phosphate  (cytosol)
   Genes: (peg.2583) or (peg.2711)

42. isotetradecanoyl-Diacylglycerol kinase (rxn10255), EC 2.7.1.107
   ATP + 1,2-Diisotetradecanoyl-sn-glycerol <-> ADP + 1,2-diisotetradecanoyl-sn-glycerol 3-phosphate  (cytosol)
   Genes: peg.2480

43. isotetradecanoyl-phosphatidate cytidylyltransferase (rxn10222), EC 2.7.7.41
   CTP + 1,2-diisotetradecanoyl-sn-glycerol 3-phosphate <-> PPi + CDP-1,2-diisotetradecanoylglycerol  (cytosol)
   Genes: peg.342

44. isotetradecanoyl-CDPdiacylglycerol-serine O-phosphatidyltransferase (rxn10228), EC 2.7.8.8
   L-Serine + CDP-1,2-diisotetradecanoylglycerol -> CMP + H+ + Diisotetradecanoylphosphatidylserine  (cytosol)
   Genes: peg.3089

45. isotetradecanoyl-phosphatidylserine decarboxylase (rxn10234), EC 4.1.1.65
   2 H+ + Diisotetradecanoylphosphatidylserine <-> CO2 + Diisotetradecanoylphosphatidylethanolamine  (cytosol)
   Genes: peg.341

46. tetradecanoyl-ACP:[acyl-carrier-protein] transferase (rxn05457), EC 2.3.1.1
   CoA + Myristoyl-ACP <-> Myristoyl-CoA + ACP  (cytosol)
   Genes: peg.2370

47. myristoyl-glycerol-3-phosphate O-acyltransferase (rxn10203), EC 2.3.1.15
   Glycerol-3-phosphate + Myristoyl-CoA -> CoA + 1-tetradecanoyl-sn-glycerol 3-phosphate  (cytosol)
   Genes: peg.1544 and peg.3123

48. 1-tetradecanoyl-sn-glycerol 3-phosphate O-acyltransferase (n-C14:0) (rxn08084), EC 2.3.1.51
   Myristoyl-ACP + 1-tetradecanoyl-sn-glycerol 3-phosphate -> ACP + 1,2-ditetradecanoyl-sn-glycerol 3-phosphate  (cytosol)
   Genes: (peg.2583) or (peg.2711)

49. hexadecanoyl-ACP:[acyl-carrier-protein] transferase (rxn05458), EC 2.3.1.2
   CoA + hexadecanoyl-acp <-> Palmitoyl-CoA + ACP  (cytosol)
   Genes: peg.2370

50. palmitoyl-glycerol-3-phosphate O-acyltransferase (rxn10202), EC 2.3.1.15
   Glycerol-3-phosphate + Palmitoyl-CoA -> CoA + 1-hexadecanoyl-sn-glycerol 3-phosphate  (cytosol)
   Genes: peg.1544 and peg.3123

51. palmitoyl-1-acylglycerol-3-phosphate O-acyltransferase (rxn10211), EC 2.3.1.51
   Palmitoyl-CoA + 1-hexadecanoyl-sn-glycerol 3-phosphate -> CoA + 1,2-dihexadecanoyl-sn-glycerol 3-phosphate  (cytosol)
   Genes: (peg.2583) or (peg.2711)

52. diacylglycerol kinase (n-C16:0) (rxn08297), EC 2.7.1.107
   ATP + 1,2-Diacyl-sn-glycerol dihexadecanoyl <-> ADP + 1,2-dihexadecanoyl-sn-glycerol 3-phosphate  (cytosol)
   Genes: peg.2480

53. CDP-diacylglycerol synthetase (n-C16:0) (rxn08309), EC 2.7.7.41
   CTP + 1,2-dihexadecanoyl-sn-glycerol 3-phosphate <-> PPi + CDP-1,2-dihexadecanoylglycerol  (cytosol)
   Genes: peg.342

54. Phosphatidylserine syntase (n-C16:0) (rxn09208), EC 2.7.8.8
   L-Serine + CDP-1,2-dihexadecanoylglycerol -> CMP + H+ + phosphatidylserine dihexadecanoyl  (cytosol)
   Genes: peg.3089

55. Phosphatidylserine decarboxylase (n-C16:0) (rxn09200), EC 4.1.1.65
   2 H+ + phosphatidylserine dihexadecanoyl <-> CO2 + phosphatidylethanolamine dihexadecanoyl  (cytosol)
   Genes: peg.341

56. Phospholipase A1 (phosphatidylethanolamine, n-C16:0) (periplasm) (rxn09133), EC 3.1.1.32
   H2O + phosphatidylethanolamine dihexadecanoyl <-> H+ + Palmitate + 2-Acyl-sn-glycero-3-phosphoethanolamine (n-C16:0)  (cytosol)
   Genes: peg.732

57. Hexadecanoate transport via proton symport (rxn10162)
   H+ [extracellular] + Palmitate [extracellular] <-> H+ [cytosol] + Palmitate [cytosol]
   Genes: peg.3356

58. Phospholipase A1 (phosphatidylglycerol, n-C16:0) (periplasm) (rxn09140), EC 3.1.1.32
   H2O + Phosphatidylglycerol dihexadecanoyl <-> H+ + Palmitate + 2-Acyl-sn-glycero-3-phosphoglycerol hexadecanoyl  (cytosol)
   Genes: peg.732

59. Phospholipase A1 (phosphatidate, n-C16:0) (periplasm) (rxn09126), EC 3.1.1.32
   H2O + 1,2-dihexadecanoyl-sn-glycerol 3-phosphate <-> H+ + Palmitate + 2-hexadecanoyl-sn-glycerol 3-phosphate  (cytosol)
   Genes: peg.732

60. Phospholipase A2 (phosphatidylglycerol, n-C16:0) (periplasm) (rxn09161), EC 3.1.1.4
   H2O + Phosphatidylglycerol dihexadecanoyl <-> H+ + Palmitate + 1-Acyl-sn-glycero-3-phosphoglycerol hexadecanoyl  (cytosol)
   Genes: peg.732

61. Phospholipase A2 (phosphatidate, n-C16:0) (periplasm) (rxn09147), EC 3.1.1.4
   H2O + 1,2-dihexadecanoyl-sn-glycerol 3-phosphate <-> H+ + Palmitate + 1-hexadecanoyl-sn-glycerol 3-phosphate  (cytosol)
   Genes: peg.732

62. Phospholipase A2 (phosphatidylethanolamine, n-C16:0) (periplasm) (rxn09154), EC 3.1.1.4
   H2O + phosphatidylethanolamine dihexadecanoyl <-> H+ + Palmitate + 1-Acyl-sn-glycero-3-phosphoethanolamine hexadecanoyl  (cytosol)
   Genes: peg.732

63. 1-hexadecanoyl-sn-glycerol 3-phosphate O-acyltransferase (n-C16:0) (rxn08086), EC 2.3.1.51
   Palmitoyl-ACP + 1-hexadecanoyl-sn-glycerol 3-phosphate -> ACP + 1,2-dihexadecanoyl-sn-glycerol 3-phosphate  (cytosol)
   Genes: (peg.2583) or (peg.2711)

64. 13-methyl-tetra-decanoyl-ACP:[acyl-carrier-protein] transferase (rxn05453), EC 2.3.1.0
   CoA + 13-methyl-tetra-decanoyl-ACP <-> fa3coa + ACP  (cytosol)
   Genes: peg.2370

65. isopentadecanoyl-1-acylglycerol-3-phosphate O-acyltransferase (rxn10217), EC 2.3.1.51
   fa3coa + 1-isopentadecanoyl-sn-glycerol 3-phosphate -> CoA + 1,2-diisopentadecanoyl-sn-glycerol 3-phosphate  (cytosol)
   Genes: (peg.2583) or (peg.2711)

66. isopentadecanoyl-Diacylglycerol kinase (rxn10256), EC 2.7.1.107
   ATP + 1,2-Diisopentadecanoyl-sn-glycerol <-> ADP + 1,2-diisopentadecanoyl-sn-glycerol 3-phosphate  (cytosol)
   Genes: peg.2480

67. isopentadecanoyl-phosphatidate cytidylyltransferase (rxn10223), EC 2.7.7.41
   CTP + 1,2-diisopentadecanoyl-sn-glycerol 3-phosphate <-> PPi + CDP-1,2-diisopentadecanoylglycerol  (cytosol)
   Genes: peg.342

68. isopentadecanoyl-CDPdiacylglycerol-serine O-phosphatidyltransferase (rxn10229), EC 2.7.8.8
   L-Serine + CDP-1,2-diisopentadecanoylglycerol -> CMP + H+ + Diisopentadecanoylphosphatidylserine  (cytosol)
   Genes: peg.3089

69. isopentadecanoyl-phosphatidylserine decarboxylase (rxn10235), EC 4.1.1.65
   2 H+ + Diisopentadecanoylphosphatidylserine <-> CO2 + Diisopentadecanoylphosphatidylethanolamine  (cytosol)
   Genes: peg.341

70. isopentadecanoyl-glycerol-3-phosphate O-acyltransferase (rxn10208), EC 2.3.1.15
   Glycerol-3-phosphate + fa3coa -> CoA + 1-isopentadecanoyl-sn-glycerol 3-phosphate  (cytosol)
   Genes: peg.1544 and peg.3123

71. 14-methyl-hexa-decanoyl-ACP:[acyl-carrier-protein] transferase (rxn05452), EC 2.3.1.0
   CoA + 14-methyl-hexa-decanoyl-ACP <-> fa12coa + ACP  (cytosol)
   Genes: peg.2370

72. anteisoheptadecanoyl-1-acylglycerol-3-phosphate O-acyltransferase (rxn10215), EC 2.3.1.51
   fa12coa + 1-anteisoheptadecanoyl-sn-glycerol 3-phosphate -> CoA + 1,2-dianteisoheptadecanoyl-sn-glycerol 3-phosphate  (cytosol)
   Genes: (peg.2583) or (peg.2711)

73. anteisoheptadecanoyl-Diacylglycerol kinase (rxn10254), EC 2.7.1.107
   ATP + 1,2-Dianteisoheptadecanoyl-sn-glycerol <-> ADP + 1,2-dianteisoheptadecanoyl-sn-glycerol 3-phosphate  (cytosol)
   Genes: peg.2480

74. anteisoheptadecanoyl-phosphatidate cytidylyltransferase (rxn10221), EC 2.7.7.41
   CTP + 1,2-dianteisoheptadecanoyl-sn-glycerol 3-phosphate <-> PPi + CDP-1,2-dianteisoheptadecanoylglycerol  (cytosol)
   Genes: peg.342

75. anteisoheptadecanoyl-CDPdiacylglycerol-serine O-phosphatidyltransferase (rxn10227), EC 2.7.8.8
   L-Serine + CDP-1,2-dianteisoheptadecanoylglycerol -> CMP + H+ + Dianteisoheptadecanoylphosphatidylserine  (cytosol)
   Genes: peg.3089

76. anteisoheptadecanoyl-phosphatidylserine decarboxylase (rxn10233), EC 4.1.1.65
   2 H+ + Dianteisoheptadecanoylphosphatidylserine <-> CO2 + Dianteisoheptadecanoylphosphatidylethanolamine  (cytosol)
   Genes: peg.341

77. anteisoheptadecanoyl-glycerol-3-phosphate O-acyltransferase (rxn10206), EC 2.3.1.15
   Glycerol-3-phosphate + fa12coa -> CoA + 1-anteisoheptadecanoyl-sn-glycerol 3-phosphate  (cytosol)
   Genes: peg.1544 and peg.3123

78. 12-methyl-tetra-decanoyl-ACP:[acyl-carrier-protein] transferase (rxn05451), EC 2.3.1.0
   CoA + 12-methyl-tetra-decanoyl-ACP <-> fa4coa + ACP  (cytosol)
   Genes: peg.2370

79. anteisopentadecanoyl-glycerol-3-phosphate O-acyltransferase (rxn10209), EC 2.3.1.15
   Glycerol-3-phosphate + fa4coa -> CoA + 1-anteisopentadecanoyl-sn-glycerol 3-phosphate  (cytosol)
   Genes: peg.1544 and peg.3123

80. anteisopentadecanoyl-1-acylglycerol-3-phosphate O-acyltransferase (rxn10218), EC 2.3.1.51
   fa4coa + 1-anteisopentadecanoyl-sn-glycerol 3-phosphate -> CoA + 1,2-dianteisopentadecanoyl-sn-glycerol 3-phosphate  (cytosol)
   Genes: (peg.2583) or (peg.2711)

81. anteisopentadecanoyl-Diacylglycerol kinase (rxn10257), EC 2.7.1.107
   ATP + 1,2-Dianteisopentadecanoyl-sn-glycerol <-> ADP + 1,2-dianteisopentadecanoyl-sn-glycerol 3-phosphate  (cytosol)
   Genes: peg.2480

82. anteisopentadecanoyl-phosphatidate cytidylyltransferase (rxn10224), EC 2.7.7.41
   CTP + 1,2-dianteisopentadecanoyl-sn-glycerol 3-phosphate <-> PPi + CDP-1,2-dianteisopentadecanoylglycerol  (cytosol)
   Genes: peg.342

83. anteisopentadecanoyl-CDPdiacylglycerol-serine O-phosphatidyltransferase (rxn10230), EC 2.7.8.8
   L-Serine + CDP-1,2-dianteisopentadecanoylglycerol -> CMP + H+ + Dianteisopentadecanoylphosphatidylserine  (cytosol)
   Genes: peg.3089

84. anteisopentadecanoyl-phosphatidylserine decarboxylase (rxn10236), EC 4.1.1.65
   2 H+ + Dianteisopentadecanoylphosphatidylserine <-> CO2 + Dianteisopentadecanoylphosphatidylethanolamine  (cytosol)
   Genes: peg.341

85. stearyl-ACP:[acyl-carrier-protein] transferase (rxn05459), EC 2.3.1.3
   CoA + Octodecanoyl-ACP <-> strcoa + ACP  (cytosol)
   Genes: peg.2370

86. stearoyl-1-acylglycerol-3-phosphate O-acyltransferase (rxn10213), EC 2.3.1.51
   strcoa + 1-octadecanoyl-sn-glycerol 3-phosphate -> CoA + 1,2-dioctadecanoyl-sn-glycerol 3-phosphate  (cytosol)
   Genes: (peg.2583) or (peg.2711)

87. Phospholipase A2 (phosphatidate, n-C18:0) (periplasm) (rxn10378), EC 3.1.1.4
   H2O + 1,2-dioctadecanoyl-sn-glycerol 3-phosphate <-> H+ + ocdca_C18H35O2 + 1-octadecanoyl-sn-glycerol 3-phosphate  (cytosol)
   Genes: peg.732

88. Phospholipase A2 (phosphatidylethanolamine, n-C18:0) (periplasm) (rxn10379), EC 3.1.1.4
   H2O + phosphatidylethanolamine dioctadecanoyl <-> 3 H+ + ocdca_C18H35O2 + L-2-Lysophosphatidylethanolamine  (cytosol)
   Genes: peg.732

89. Phospholipase A1 (phosphatidylethanolamine, n-C18:0) (periplasm) (rxn10376), EC 3.1.1.32
   H2O + phosphatidylethanolamine dioctadecanoyl <-> H+ + ocdca_C18H35O2 + 2-Acyl-sn-glycero-3-phosphoethanolamine (n-C18:0)  (cytosol)
   Genes: peg.732

90. Phospholipase A1 (phosphatidate, n-C18:0) (periplasm) (rxn10375), EC 3.1.1.32
   H2O + 1,2-dioctadecanoyl-sn-glycerol 3-phosphate <-> H+ + ocdca_C18H35O2 + 2-octadecanoyl-sn-glycerol 3-phosphate  (cytosol)
   Genes: peg.732

91. Phospholipase A1 (phosphatidylglycerol, n-C18:0) (periplasm) (rxn10377), EC 3.1.1.32
   H2O + Phosphatidylglycerol dioctadecanoyl <-> H+ + ocdca_C18H35O2 + 2-Acyl-sn-glycero-3-phosphoglycerol octadecanoyl  (cytosol)
   Genes: peg.732

92. Phospholipase A2 (phosphatidylglycerol, n-C18:0) (periplasm) (rxn10380), EC 3.1.1.4
   H2O + Phosphatidylglycerol dioctadecanoyl <-> H+ + ocdca_C18H35O2 + 1-Acyl-sn-glycero-3-phosphoglycerol octadecanoyl  (cytosol)
   Genes: peg.732

93. Phospholipase A2 (phosphatidylglycerol, n-C18:0) (periplasm) (rxn09163), EC 3.1.1.4
   H2O + Phosphatidylglycerol dioctadecanoyl <-> H+ + ocdca + 1-Acyl-sn-glycero-3-phosphoglycerol octadecanoyl  (cytosol)
   Genes: peg.732

94. Octadecanoate transport via proton symport (rxn10161)
   H+ [extracellular] + ocdca [extracellular] <-> H+ [cytosol] + ocdca [cytosol]
   Genes: peg.3356

95. Phospholipase A2 (phosphatidate, n-C18:0) (periplasm) (rxn09149), EC 3.1.1.4
   H2O + 1,2-dioctadecanoyl-sn-glycerol 3-phosphate <-> H+ + ocdca + 1-octadecanoyl-sn-glycerol 3-phosphate  (cytosol)
   Genes: peg.732

96. fatty-acid--CoA ligase (octadecanoate) (rxn09449), EC 6.2.1.3
   ATP + CoA + H+ + ocdca -> PPi + AMP + strcoa  (cytosol)
   Genes: peg.3423

97. stearoyl-glycerol-3-phosphate O-acyltransferase (rxn10204), EC 2.3.1.15
   Glycerol-3-phosphate + strcoa -> CoA + 1-octadecanoyl-sn-glycerol 3-phosphate  (cytosol)
   Genes: peg.1544 and peg.3123

98. 1-octadecanoyl-sn-glycerol 3-phosphate O-acyltransferase (n-C18:0) (rxn08088), EC 2.3.1.51
   Octadecanoyl-ACP + 1-octadecanoyl-sn-glycerol 3-phosphate -> ACP + 1,2-dioctadecanoyl-sn-glycerol 3-phosphate  (cytosol)
   Genes: (peg.2583) or (peg.2711)

99. CDP-diacylglycerol synthetase (n-C18:0) (rxn08311), EC 2.7.7.41
   CTP + 1,2-dioctadecanoyl-sn-glycerol 3-phosphate <-> PPi + CDP-1,2-dioctadecanoylglycerol  (cytosol)
   Genes: peg.342

100. Phosphatidylserine syntase (n-C18:0) (rxn09210), EC 2.7.8.8
   L-Serine + CDP-1,2-dioctadecanoylglycerol -> CMP + H+ + phosphatidylserine dioctadecanoyl  (cytosol)
   Genes: peg.3089

101. Phosphatidylserine decarboxylase (n-C18:0) (rxn09202), EC 4.1.1.65
   2 H+ + phosphatidylserine dioctadecanoyl <-> CO2 + phosphatidylethanolamine dioctadecanoyl  (cytosol)
   Genes: peg.341

102. Phospholipase A1 (phosphatidylethanolamine, n-C18:0) (periplasm) (rxn09135), EC 3.1.1.32
   H2O + phosphatidylethanolamine dioctadecanoyl <-> H+ + ocdca + 2-Acyl-sn-glycero-3-phosphoethanolamine (n-C18:0)  (cytosol)
   Genes: peg.732

103. Phospholipase A1 (phosphatidate, n-C18:0) (periplasm) (rxn09128), EC 3.1.1.32
   H2O + 1,2-dioctadecanoyl-sn-glycerol 3-phosphate <-> H+ + ocdca + 2-octadecanoyl-sn-glycerol 3-phosphate  (cytosol)
   Genes: peg.732

104. Phospholipase A1 (phosphatidylglycerol, n-C18:0) (periplasm) (rxn09142), EC 3.1.1.32
   H2O + Phosphatidylglycerol dioctadecanoyl <-> H+ + ocdca + 2-Acyl-sn-glycero-3-phosphoglycerol octadecanoyl  (cytosol)
   Genes: peg.732

105. Phospholipase A2 (phosphatidylethanolamine, n-C18:0) (periplasm) (rxn09156), EC 3.1.1.4
   H2O + phosphatidylethanolamine dioctadecanoyl <-> 3 H+ + ocdca + L-2-Lysophosphatidylethanolamine  (cytosol)
   Genes: peg.732

106. Phospholipase A2 (phosphatidylethanolamine, n-C18:1) (periplasm) (rxn09157), EC 3.1.1.4
   H2O + phosphatidylethanolamine dioctadec-11-enoyl <-> H+ + L-2-Lysophosphatidylethanolamine + octadecenoate  (cytosol)
   Genes: peg.732

107. Phospholipase A2 (phosphatidate, n-C18:1) (periplasm) (rxn09150), EC 3.1.1.4
   H2O + 1,2-dioctadec-11-enoyl-sn-glycerol 3-phosphate <-> H+ + octadecenoate + 1-octadec-11-enoyl-sn-glycerol 3-phosphate  (cytosol)
   Genes: peg.732

108. Phospholipase A2 (phosphatidylglycerol, n-C18:1) (periplasm) (rxn09164), EC 3.1.1.4
   H2O + Phosphatidylglycerol dioctadec-11-enoyl <-> H+ + octadecenoate + 1-Acyl-sn-glycero-3-phosphoglycerol octadec-11-enoyl  (cytosol)
   Genes: peg.732

109. fatty-acid--CoA ligase (octadecenoate) (rxn09448), EC 6.2.1.3
   ATP + CoA + H+ + octadecenoate -> PPi + AMP + Octadecenoyl-CoA  (cytosol)
   Genes: peg.3423

110. Phospholipase A1 (phosphatidylglycerol, n-C18:1) (periplasm) (rxn09143), EC 3.1.1.32
   H2O + Phosphatidylglycerol dioctadec-11-enoyl <-> H+ + octadecenoate + 2-Acyl-sn-glycero-3-phosphoglycerol octadec-11-enoyl  (cytosol)
   Genes: peg.732

111. Phospholipase A1 (phosphatidylethanolamine, n-C18:1) (periplasm) (rxn09136), EC 3.1.1.32
   H2O + phosphatidylethanolamine dioctadec-11-enoyl <-> H+ + octadecenoate + 2-Acyl-sn-glycero-3-phosphoethanolamine octadec-11-enoyl  (cytosol)
   Genes: peg.732

112. Phospholipase A1 (phosphatidate, n-C18:1) (periplasm) (rxn09129), EC 3.1.1.32
   H2O + 1,2-dioctadec-11-enoyl-sn-glycerol 3-phosphate <-> H+ + octadecenoate + 2-octadec-11-enoyl-sn-glycerol 3-phosphate  (cytosol)
   Genes: peg.732

113. 1-octadec-7-enoyl-sn-glycerol 3-phosphate O-acyltransferase (n-C18:1) (rxn08089), EC 2.3.1.51
   Octadecenoyl-ACP + 1-octadec-11-enoyl-sn-glycerol 3-phosphate -> ACP + 1,2-dioctadec-11-enoyl-sn-glycerol 3-phosphate  (cytosol)
   Genes: (peg.2583) or (peg.2711)

114. CDP-diacylglycerol synthetase (n-C18:1) (rxn08312), EC 2.7.7.41
   CTP + 1,2-dioctadec-11-enoyl-sn-glycerol 3-phosphate <-> PPi + CDP-1,2-dioctadec-11-enoylglycerol  (cytosol)
   Genes: peg.342

115. Phosphatidylserine syntase (n-C18:1) (rxn09211), EC 2.7.8.8
   L-Serine + CDP-1,2-dioctadec-11-enoylglycerol -> CMP + H+ + phosphatidylserine dioctadec-11-enoyl  (cytosol)
   Genes: peg.3089

116. Phosphatidylserine decarboxylase (n-C18:1) (rxn09203), EC 4.1.1.65
   2 H+ + phosphatidylserine dioctadec-11-enoyl <-> CO2 + phosphatidylethanolamine dioctadec-11-enoyl  (cytosol)
   Genes: peg.341

117. diacylglycerol kinase (n-C18:1) (rxn08300), EC 2.7.1.107
   ATP + 1,2-Diacyl-sn-glycerol dioctadec-11-enoyl <-> ADP + 1,2-dioctadec-11-enoyl-sn-glycerol 3-phosphate  (cytosol)
   Genes: peg.2480

118. diacylglycerol kinase (n-C18:0) (rxn08299), EC 2.7.1.107
   ATP + 1,2-Diacyl-sn-glycerol dioctadecanoyl <-> ADP + 1,2-dioctadecanoyl-sn-glycerol 3-phosphate  (cytosol)
   Genes: peg.2480

119. CDP-diacylglycerol synthetase (n-C14:0) (rxn08307), EC 2.7.7.41
   CTP + 1,2-ditetradecanoyl-sn-glycerol 3-phosphate <-> PPi + CDP-1,2-ditetradecanoylglycerol  (cytosol)
   Genes: peg.342

120. Phosphatidylserine syntase (n-C14:0) (rxn09206), EC 2.7.8.8
   L-Serine + CDP-1,2-ditetradecanoylglycerol -> CMP + H+ + phosphatidylserine ditetradecanoyl  (cytosol)
   Genes: peg.3089

121. Phosphatidylserine decarboxylase (n-C14:0) (rxn09198), EC 4.1.1.65
   2 H+ + phosphatidylserine ditetradecanoyl <-> CO2 + phosphatidylethanolamine ditetradecanoyl  (cytosol)
   Genes: peg.341

122. Phospholipase A2 (phosphatidylethanolamine, n-C14:0) (periplasm) (rxn09152), EC 3.1.1.4
   H2O + phosphatidylethanolamine ditetradecanoyl <-> H+ + Myristic acid + 1-Acyl-sn-glycero-3-phosphoethanolamine tetradecanoyl  (cytosol)
   Genes: peg.732

123. Phospholipase A1 (phosphatidate, n-C14:0) (periplasm) (rxn09124), EC 3.1.1.32
   H2O + 1,2-ditetradecanoyl-sn-glycerol 3-phosphate <-> H+ + Myristic acid + 2-tetradecanoyl-sn-glycerol 3-phosphate  (cytosol)
   Genes: peg.732

124. Phospholipase A2 (phosphatidylglycerol, n-C14:0) (periplasm) (rxn09159), EC 3.1.1.4
   H2O + Phosphatidylglycerol ditetradecanoyl <-> H+ + Myristic acid + 1-Acyl-sn-glycero-3-phosphoglycerol tetradecanoyl  (cytosol)
   Genes: peg.732

125. Phospholipase A1 (phosphatidylethanolamine, n-C14:0) (periplasm) (rxn09131), EC 3.1.1.32
   H2O + phosphatidylethanolamine ditetradecanoyl <-> H+ + Myristic acid + 2-Acyl-sn-glycero-3-phosphoethanolamine tetradecanoyl  (cytosol)
   Genes: peg.732

126. Phospholipase A1 (phosphatidylglycerol, n-C14:0) (periplasm) (rxn09138), EC 3.1.1.32
   H2O + Phosphatidylglycerol ditetradecanoyl <-> H+ + Myristic acid + 2-Acyl-sn-glycero-3-phosphoglycerol tetradecanoyl  (cytosol)
   Genes: peg.732

127. Tetradecanoate transport via proton symport (rxn10163)
   H+ [extracellular] + Myristic acid [extracellular] <-> H+ [cytosol] + Myristic acid [cytosol]
   Genes: peg.3356

128. Phospholipase A2 (phosphatidate, n-C14:0) (periplasm) (rxn09145), EC 3.1.1.4
   H2O + 1,2-ditetradecanoyl-sn-glycerol 3-phosphate <-> H+ + Myristic acid + 1-tetradecanoyl-sn-glycerol 3-phosphate  (cytosol)
   Genes: peg.732

129. fatty-acid--CoA ligase (tetradecanoate) (rxn05736), EC 6.2.1.3
   ATP + CoA + H+ + Myristic acid -> PPi + AMP + Myristoyl-CoA  (cytosol)
   Genes: peg.3423

130. myristoyl-1-acylglycerol-3-phosphate O-acyltransferase (rxn10212), EC 2.3.1.51
   Myristoyl-CoA + 1-tetradecanoyl-sn-glycerol 3-phosphate -> CoA + 1,2-ditetradecanoyl-sn-glycerol 3-phosphate  (cytosol)
   Genes: (peg.2583) or (peg.2711)

131. diacylglycerol kinase (n-C14:0) (rxn08295), EC 2.7.1.107
   ATP + 1,2-Diacyl-sn-glycerol ditetradecanoyl <-> ADP + 1,2-ditetradecanoyl-sn-glycerol 3-phosphate  (cytosol)
   Genes: peg.2480

132. 5-methyl-3-oxo-hexanoyl-ACP:NADP+ oxidoreductase (rxn05385), EC 1.1.1.0
   NADPH + H+ + 5-methyl-3-oxo-hexanoyl-ACP <-> NADP + 5-methyl-3-hydroxy-hexanoyl-ACP  (cytosol)
   Genes: (peg.1043) or (peg.2029) or (peg.2032) or (peg.2038) or (peg.314) or (peg.365)

133. 5-methyl-3-hydroxy-hexanoyl-ACP hydro-lyase (rxn05386), EC 4.2.1.0
   5-methyl-3-hydroxy-hexanoyl-ACP <-> H2O + 5-methyl-trans-hex-2-enoyl-ACP  (cytosol)
   Genes: (peg.925) or (peg.992)

134. 5-methyl-trans-hex-2-enoyl-ACP:NAD+ oxidoreductase (A-specific) (rxn05439), EC 1.3.1.0
   NADH + H+ + 5-methyl-trans-hex-2-enoyl-ACP -> NAD + 5-methyl-hexanoyl-ACP  (cytosol)
   Genes: (peg.1048) or (peg.2877)

135. 5-methyl-hexanoyl-ACP:malonyl-[acyl-carrier-protein] C-acyltransferase (decarboxylating) (rxn05388), EC 2.3.1.0
   H+ + Malonyl-acyl-carrierprotein- + 5-methyl-hexanoyl-ACP -> CO2 + ACP + 7-methyl-3-oxo-octanoyl-ACP  (cytosol)
   Genes: (peg.1331 and peg.1543) or (peg.1331 and peg.1811) or (peg.1507 and peg.1543) or (peg.1507 and peg.1811) or (peg.1543 and peg.2030) or (peg.1543 and peg.2033) or (peg.1543 and peg.2746) or (peg.1543 and peg.366) or (peg.1811 and peg.2030) or (peg.1811 and peg.2033) or (peg.1811 and peg.2746) or (peg.1811 and peg.366)

136. 7-methyl-3-oxo-octanoyl-ACP:NADP+ oxidoreductase (rxn05389), EC 1.1.1.0
   NADPH + H+ + 7-methyl-3-oxo-octanoyl-ACP <-> NADP + 7-methyl-3-hydroxy-octanoyl-ACP  (cytosol)
   Genes: (peg.1043) or (peg.2029) or (peg.2032) or (peg.2038) or (peg.314) or (peg.365)

137. 7-methyl-3-hydroxy-octanoyl-ACP hydro-lyase (rxn05390), EC 4.2.1.0
   7-methyl-3-hydroxy-octanoyl-ACP <-> H2O + 7-methyl-trans-oct-2-enoyl-ACP  (cytosol)
   Genes: (peg.925) or (peg.992)

138. 7-methyl-trans-oct-2-enoyl-ACP:NAD+ oxidoreductase (A-specific) (rxn05440), EC 1.3.1.0
   NADH + H+ + 7-methyl-trans-oct-2-enoyl-ACP -> NAD + 7-methyl-octanoyl-ACP  (cytosol)
   Genes: (peg.1048) or (peg.2877)

139. 7-methyl-octanoyl-ACP:malonyl-[acyl-carrier-protein] C-acyltransferase (decarboxylating) (rxn05392), EC 2.3.1.0
   H+ + Malonyl-acyl-carrierprotein- + 7-methyl-octanoyl-ACP -> CO2 + ACP + 9-methyl-3-oxo-decanoyl-ACP  (cytosol)
   Genes: (peg.1331 and peg.1543) or (peg.1331 and peg.1811) or (peg.1507 and peg.1543) or (peg.1507 and peg.1811) or (peg.1543 and peg.2030) or (peg.1543 and peg.2033) or (peg.1543 and peg.2746) or (peg.1543 and peg.366) or (peg.1811 and peg.2030) or (peg.1811 and peg.2033) or (peg.1811 and peg.2746) or (peg.1811 and peg.366)

140. 9-methyl-3-oxo-decanoyl-ACP:NADP+ oxidoreductase (rxn05393), EC 1.1.1.0
   NADPH + H+ + 9-methyl-3-oxo-decanoyl-ACP <-> NADP + 9-methyl-3-hydroxy-decanoyl-ACP  (cytosol)
   Genes: (peg.1043) or (peg.2029) or (peg.2032) or (peg.2038) or (peg.314) or (peg.365)

141. 9-methyl-3-hydroxy-decanoyl-ACP hydro-lyase (rxn05394), EC 4.2.1.0
   9-methyl-3-hydroxy-decanoyl-ACP <-> H2O + 9-methyl-trans-dec-2-enoyl-ACP  (cytosol)
   Genes: (peg.925) or (peg.992)

142. 9-methyl-trans-dec-2-enoyl-ACP:NAD+ oxidoreductase (A-specific) (rxn05441), EC 1.3.1.0
   NADH + H+ + 9-methyl-trans-dec-2-enoyl-ACP -> NAD + 9-methyl-decanoyl-ACP  (cytosol)
   Genes: (peg.1048) or (peg.2877)

143. 9-methyl-decanoyl-ACP:malonyl-[acyl-carrier-protein] C-acyltransferase (decarboxylating) (rxn05396), EC 2.3.1.0
   H+ + Malonyl-acyl-carrierprotein- + 9-methyl-decanoyl-ACP -> CO2 + ACP + 11-methyl-3-oxo-dodecanoyl-ACP  (cytosol)
   Genes: (peg.1331 and peg.1543) or (peg.1331 and peg.1811) or (peg.1507 and peg.1543) or (peg.1507 and peg.1811) or (peg.1543 and peg.2030) or (peg.1543 and peg.2033) or (peg.1543 and peg.2746) or (peg.1543 and peg.366) or (peg.1811 and peg.2030) or (peg.1811 and peg.2033) or (peg.1811 and peg.2746) or (peg.1811 and peg.366)

144. 11-methyl-3-oxo-dodecanoyl-ACP:NADP+ oxidoreductase (rxn05397), EC 1.1.1.0
   NADPH + H+ + 11-methyl-3-oxo-dodecanoyl-ACP <-> NADP + 11-methyl-3-hydroxy-dodecanoyl-ACP  (cytosol)
   Genes: (peg.1043) or (peg.2029) or (peg.2032) or (peg.2038) or (peg.314) or (peg.365)

145. 11-methyl-3-hydroxy-dodecanoyl-ACP hydro-lyase (rxn05398), EC 4.2.1.0
   11-methyl-3-hydroxy-dodecanoyl-ACP <-> H2O + 11-methyl-trans-dodec-2-enoyl-ACP  (cytosol)
   Genes: (peg.925) or (peg.992)

146. 11-methyl-trans-dodec-2-enoyl-ACP:NAD+ oxidoreductase (A-specific) (rxn05442), EC 1.3.1.0
   NADH + H+ + 11-methyl-trans-dodec-2-enoyl-ACP -> NAD + 11-methyl-dodecanoyl-ACP  (cytosol)
   Genes: (peg.1048) or (peg.2877)

147. 11-methyl-dodecanoyl-ACP:malonyl-[acyl-carrier-protein] C-acyltransferase (decarboxylating) (rxn05400), EC 2.3.1.0
   H+ + Malonyl-acyl-carrierprotein- + 11-methyl-dodecanoyl-ACP -> CO2 + ACP + 13-methyl-3-oxo-tetra-decanoyl-ACP  (cytosol)
   Genes: (peg.1331 and peg.1543) or (peg.1331 and peg.1811) or (peg.1507 and peg.1543) or (peg.1507 and peg.1811) or (peg.1543 and peg.2030) or (peg.1543 and peg.2033) or (peg.1543 and peg.2746) or (peg.1543 and peg.366) or (peg.1811 and peg.2030) or (peg.1811 and peg.2033) or (peg.1811 and peg.2746) or (peg.1811 and peg.366)

148. 13-methyl-3-oxo-tetra-decanoyl-ACP:NADP+ oxidoreductase (rxn05401), EC 1.1.1.0
   NADPH + H+ + 13-methyl-3-oxo-tetra-decanoyl-ACP <-> NADP + 13-methyl-3-hydroxy-tetra-decanoyl-ACP  (cytosol)
   Genes: (peg.1043) or (peg.2029) or (peg.2032) or (peg.2038) or (peg.314) or (peg.365)

149. 13-methyl-3-hydroxy-tetra-decanoyl-ACP hydro-lyase (rxn05402), EC 4.2.1.0
   13-methyl-3-hydroxy-tetra-decanoyl-ACP <-> H2O + 13-methyl-trans-tetra-dec-2-enoyl-ACP  (cytosol)
   Genes: (peg.925) or (peg.992)

150. 13-methyl-trans-tetra-dec-2-enoyl-ACP:NAD+ oxidoreductase (A-specific) (rxn05443), EC 1.3.1.0
   NADH + H+ + 13-methyl-trans-tetra-dec-2-enoyl-ACP -> NAD + 13-methyl-tetra-decanoyl-ACP  (cytosol)
   Genes: (peg.1048) or (peg.2877)

151. 13-methyl-tetra-decanoyl-ACP:malonyl-[acyl-carrier-protein] C-acyltransferase (decarboxylating) (rxn05404), EC 2.3.1.0
   H+ + Malonyl-acyl-carrierprotein- + 13-methyl-tetra-decanoyl-ACP -> CO2 + ACP + 15-methyl-3-oxo-hexa-decanoyl-ACP  (cytosol)
   Genes: (peg.1331 and peg.1543) or (peg.1331 and peg.1811) or (peg.1507 and peg.1543) or (peg.1507 and peg.1811) or (peg.1543 and peg.2030) or (peg.1543 and peg.2033) or (peg.1543 and peg.2746) or (peg.1543 and peg.366) or (peg.1811 and peg.2030) or (peg.1811 and peg.2033) or (peg.1811 and peg.2746) or (peg.1811 and peg.366)

152. 15-methyl-3-oxo-hexa-decanoyl-ACP:NADP+ oxidoreductase (rxn05405), EC 1.1.1.0
   NADPH + H+ + 15-methyl-3-oxo-hexa-decanoyl-ACP <-> NADP + 15-methyl-3-hydroxy-hexa-decanoyl-ACP  (cytosol)
   Genes: (peg.1043) or (peg.2029) or (peg.2032) or (peg.2038) or (peg.314) or (peg.365)

153. 15-methyl-3-hydroxy-hexa-decanoyl-ACP hydro-lyase (rxn05406), EC 4.2.1.0
   15-methyl-3-hydroxy-hexa-decanoyl-ACP <-> H2O + 15-methyl-trans-hexa-dec-2-enoyl-ACP  (cytosol)
   Genes: (peg.925) or (peg.992)

154. 15-methyl-trans-hexa-dec-2-enoyl-ACP:NAD+ oxidoreductase (A-specific) (rxn05444), EC 1.3.1.0
   NADH + H+ + 15-methyl-trans-hexa-dec-2-enoyl-ACP -> NAD + 15-methyl-hexa-decanoyl-ACP  (cytosol)
   Genes: (peg.1048) or (peg.2877)

155. 4-methyl-3-oxo-hexanoyl-ACP:NADP+ oxidoreductase (rxn05360), EC 1.1.1.0
   NADPH + H+ + 4-methyl-3-oxo-hexanoyl-ACP <-> NADP + 4-methyl-3-hydroxy-hexanoyl-ACP  (cytosol)
   Genes: (peg.1043) or (peg.2029) or (peg.2032) or (peg.2038) or (peg.314) or (peg.365)

156. 4-methyl-3-hydroxy-hexanoyl-ACP hydro-lyase (rxn05361), EC 4.2.1.0
   4-methyl-3-hydroxy-hexanoyl-ACP <-> H2O + 4-methyl-trans-hex-2-enoyl-ACP  (cytosol)
   Genes: (peg.925) or (peg.992)